Path2Models BMID000000140305: D-Alanine metabolism
Organism: Prochlorococcus marinus (strain MIT 9312)
2 reactions and 2 genes.
The model assigns no subsystems; reactions are grouped by the KEGG pathway of their KEGG reaction, so a group may be only a fragment of its pathway. Arrows are two-way because the pipeline did not curate directions.

- H(+) + D-alanyl-D-alanine + ADP + phosphate <=> 2 D-alanine zwitterion + ATP in the intracellular. D-alanine:D-alanine ligase (ADP-forming) (EC 6.3.2.4), encoded by PMT9312_1402. KEGG R01150.
- D-alanine zwitterion <=> L-alanine zwitterion in the intracellular. alanine racemase (EC 5.1.1.1), encoded by PMT9312_1620. KEGG R00401.